Path2Models BMID000000140583: Reactions with no subsystem (part 3 of 6)
Organism: Burkholderia mallei (strain SAVP1)
885 reactions and 676 genes.

289. ATP:3'-dephospho-CoA 5-triphosphoribosyltransferase, EC 2.7.8.25
   adenine + 2'-(5''-triphosphoribosyl)-3'-dephospho-CoA ⇌ ATP + 3'-dephospho-CoA(2-)  (intracellular)
   Genes: MetaCyc_GHFL_1262_MONOMER

290. MNXR24137_i, EC 3.2.2.27
   uracil + an AP(apurinic or apyrimidinic) site created by glycosylic bond cleavage ⇌ a DNA with uracil  (intracellular)
   Genes: MetaCyc_GHFL_4181_MONOMER

291. MNXR63990_i, EC 2.8.1.8
   2 5'-deoxyadenosine + 2 L-methionine zwitterion + a [lipoyl-carrier protein] N6-lipoyl-L-lysine ⇌ 2 S-adenosyl-L-methionine + a [lipoyl-carrier protein] N6-octanoyl-L-lysine + 2 hydrogen sulfide  (intracellular)
   Genes: MetaCyc_GHFL_219_MONOMER

292. MNXR63989_i, EC 2.3.1.181
   an octanoyl-[acp] + lipoylprotein ⇌ a [lipoyl-carrier protein] N6-octanoyl-L-lysine + holo-[acyl-carrier protein]  (intracellular)
   Genes: MetaCyc_GHFL_220_MONOMER

293. MNXR63877_i
   ATP + octanoate + lipoylprotein ⇌ diphosphate(3-) + AMP + a [lipoyl-carrier protein] N6-octanoyl-L-lysine  (intracellular)

294. MNXR55347_i, EC 6.2.1.3
   diphosphate(3-) + AMP + α-linolenoyl-CoA ⇌ CoA + ATP + alpha-linolenate  (intracellular)
   Genes: MetaCyc_GHFL_1765_MONOMER or MetaCyc_GHFL_3342_MONOMER

295. MNXR62726_i, EC 6.2.1.3
   diphosphate(3-) + AMP + eicosapentaenoyl-CoA ⇌ CoA + all-cis-5,8,11,14,17-icosapentaenoate + ATP  (intracellular)
   Genes: MetaCyc_GHFL_1765_MONOMER or MetaCyc_GHFL_3342_MONOMER

296. MNXR1994_i, EC 6.2.1.3
   caprate + CoA + ATP ⇌ diphosphate(3-) + AMP + decanoyl-CoA  (intracellular)

297. MNXR63112_i, EC 1.3.8.7
   an oxidized electron-transfer flavoprotein + decanoyl-CoA ⇌ a reduced electron-transfer flavoprotein + trans-dec-2-enoyl-CoA  (intracellular)
   Genes: MetaCyc_GHFL_3661_MONOMER or MetaCyc_GHFL_4956_MONOMER or MetaCyc_GHFL_1148_MONOMER or MetaCyc_GHFL_2938_MONOMER or MetaCyc_GHFL_2939_MONOMER

298. MNXR63858_i, EC 1.3.8.4
   an oxidized electron-transfer flavoprotein + isovaleryl-CoA ⇌ a reduced electron-transfer flavoprotein + 3-methylcrotonyl-CoA  (intracellular)
   Genes: MetaCyc_GHFL_4074_MONOMER

299. MNXR20413_i, EC 1.3.8.-
   an oxidized electron-transfer flavoprotein + glutaryl-CoA(5-) ⇌ a reduced electron-transfer flavoprotein + trans-glutaconyl-CoA  (intracellular)
   Genes: MetaCyc_GHFL_847_MONOMER

300. MNXR20414_i, EC 1.3.8.6
   CO(2) + crotonoyl-CoA(4-) + a reduced electron-transfer flavoprotein ⇌ an oxidized electron-transfer flavoprotein + glutaryl-CoA(5-)  (intracellular)
   Genes: MetaCyc_GHFL_847_MONOMER

301. MNXR62459_i, EC 1.3.8.7
   an oxidized electron-transfer flavoprotein + a medium-chain 2,3,4-saturated fatty acyl CoA ⇌ a reduced electron-transfer flavoprotein + a medium-chain trans-2,3-dehydroacyl-CoA  (intracellular)
   Genes: MetaCyc_GHFL_3661_MONOMER or MetaCyc_GHFL_4956_MONOMER or MetaCyc_GHFL_1148_MONOMER or MetaCyc_GHFL_2938_MONOMER or MetaCyc_GHFL_2939_MONOMER

302. MNXR61857_i, EC 1.3.8.-
   an oxidized electron-transfer flavoprotein + a 2,3,4-saturated fatty acyl CoA ⇌ a reduced electron-transfer flavoprotein + a trans-2-enoyl-CoA  (intracellular)
   Genes: MetaCyc_GHFL_3661_MONOMER or MetaCyc_GHFL_4956_MONOMER or MetaCyc_GHFL_1148_MONOMER or MetaCyc_GHFL_2938_MONOMER or MetaCyc_GHFL_2939_MONOMER

303. MNXR20180_i, EC 1.3.8.1
   crotonoyl-CoA(4-) + a reduced electron-transfer flavoprotein ⇌ an oxidized electron-transfer flavoprotein + butanoyl-CoA  (intracellular)

304. MNXR36760_i, EC 1.3.8.5
   an oxidized electron-transfer flavoprotein + 2-methylbutanoyl-CoA ⇌ a reduced electron-transfer flavoprotein + 2-methylbut-2-enoyl-CoA  (intracellular)

305. MNXR64201_i, EC 4.2.1.17
   H2O + 2-methylbut-2-enoyl-CoA ⇌ 2-methyl-3-hydroxybutyryl-CoA  (intracellular)
   Genes: MetaCyc_GHFL_4817_MONOMER or MetaCyc_GHFL_211_MONOMER or MetaCyc_GHFL_1929_MONOMER or MetaCyc_GHFL_245_MONOMER or MetaCyc_GHFL_1157_MONOMER or MetaCyc_GHFL_1730_MONOMER or MetaCyc_GHFL_2744_MONOMER or MetaCyc_GHFL_4072_MONOMER or MetaCyc_GHFL_4165_MONOMER or MetaCyc_GHFL_4168_MONOMER

306. MNXR61443_i, EC 1.1.1.178
   H(+) + NADH(2-) + 2-methylacetoacetyl-CoA(4-) ⇌ 2-methyl-3-hydroxybutyryl-CoA + NAD(+)  (intracellular)
   Genes: MetaCyc_GHFL_681_MONOMER

307. MNXR23949_i, EC 1.3.1.9
   H(+) + NADH(2-) + a trans hex-2-enoyl-[acp] ⇌ a hexanoyl-[acp] + NAD(+)  (intracellular)

308. MNXR23866_i, EC 1.3.1.39
   H(+) + NADPH + a trans hex-2-enoyl-[acp] ⇌ NADP(+) + a hexanoyl-[acp]  (intracellular)

309. MNXR23883_i, EC 1.3.1.39
   H(+) + NADPH + a trans hexadecenoyl-[acp] ⇌ a palmitoyl-[acp] + NADP(+)  (intracellular)
   Genes: MetaCyc_GHFL_1575_MONOMER or MetaCyc_GHFL_1931_MONOMER or MetaCyc_GHFL_3352_MONOMER or MetaCyc_GHFL_4041_MONOMER

310. MNXR38007_i, EC 2.3.1.51
   1-palmitoyl-sn-glycerol 3-phosphate + a palmitoyl-[acp] ⇌ dipalmitoyl phosphatidate + holo-[acyl-carrier protein]  (intracellular)

311. MNXR37479_i
   intracellular S0 + holo-[acyl-carrier protein] ⇌ a perthiol + intracellular S0  (intracellular)

312. MNXR63809_i, EC 2.3.1.-
   holo-[acyl-carrier protein] + malonyl-CoA ⇌ CoA + a malonate decarboxylase (malonyl form)  (intracellular)

313. MNXR23978_i, EC 4.1.1.87
   H(+) + a malonate decarboxylase (malonyl form) ⇌ CO(2) + a malonate decarboxylase (acetyl form)  (intracellular)
   Genes: MetaCyc_GHFL_1257_MONOMER or MetaCyc_GHFL_1258_MONOMER or MetaCyc_GHFL_1259_MONOMER or MetaCyc_GHFL_1260_MONOMER

314. MNXR23977_i, EC 2.3.1.187
   malonate(2-) + a malonate decarboxylase (acetyl form) ⇌ acetate + a malonate decarboxylase (malonyl form)  (intracellular)

315. citrate oxaloacetate-lyase (forming acetate from the pro-S carboxymethyl group of citrate), EC 4.1.3.6
   citrate ⇌ acetate + oxaloacetate  (intracellular)
   Genes: BMASAVP1_0968 or BMASAVP1_1618 or BMASAVP1_1725 or BMASAVP1_1626 or BMASAVP1_A0555 or MetaCyc_GHFL_4499_MONOMER or MetaCyc_GHFL_5256_MONOMER or MetaCyc_GHFL_2790_MONOMER

316. O3-acetyl-L-serine:thiosulfate 2-amino-2-carboxyethyltransferase (reducing, L-cysteine-forming), EC 2.5.1.47, 2.5.1.49, 4.2.99.8
   H(+) + thioredoxin + trioxidosulfanidosulfate(1-) + O-acetyl-L-serine zwitterion ⇌ thioredoxin disulfide + acetate + L-cysteine zwitterion + HSO(3)(-)  (intracellular)
   Genes: BMASAVP1_A2123 or BMASAVP1_A2562 or BMASAVP1_0901

317. malonate carboxy-lyase (biotin-independent/biotin-dependent), EC 4.1.1.88, 4.1.1.89
   H(+) + malonate(2-) ⇌ CO(2) + acetate  (intracellular)
   Genes: MetaCyc_GHFL_1257_MONOMER or MetaCyc_GHFL_1258_MONOMER or MetaCyc_GHFL_1259_MONOMER or MetaCyc_GHFL_1260_MONOMER

318. MNXR20229_i, EC 2.8.3.10
   citrate + a [citrate-lyase] (acetyl form) ⇌ a [citrate-lyase] (citryl form) + acetate  (intracellular)
   Genes: MetaCyc_GHFL_4499_MONOMER or MetaCyc_GHFL_5256_MONOMER or MetaCyc_GHFL_2790_MONOMER

319. MNXR20228_i, EC 4.1.3.34
   oxaloacetate + a [citrate-lyase] (acetyl form) ⇌ a [citrate-lyase] (citryl form)  (intracellular)
   Genes: MetaCyc_GHFL_4499_MONOMER or MetaCyc_GHFL_5256_MONOMER or MetaCyc_GHFL_2790_MONOMER

320. O3-Acetyl-L-serine acetate-lyase (adding hydrogen sulfide), EC 2.5.1.47
   2 H(+) + acetate + L-selenocysteine zwitterion ⇌ H(+) + O-acetyl-L-serine zwitterion + hydrogen selenide  (intracellular)
   Genes: MetaCyc_GHFL_4432_MONOMER or MetaCyc_GHFL_2123_MONOMER or MetaCyc_GHFL_2562_MONOMER

321. MNXR62394_i, EC 1.2.5.1
   H2O + pyruvate + L-glutamine residue ⇌ CO(2) + an ubiquinol + acetate  (intracellular)
   Genes: MetaCyc_GHFL_5259_MONOMER

322. MNXR64189_i, EC 1.3.5.1
   succinate(2-) + L-glutamine residue ⇌ an ubiquinol + fumarate(2-)  (intracellular)
   Genes: MetaCyc_GHFL_5152_MONOMER or MetaCyc_GHFL_5154_MONOMER

323. MNXR63907_i, EC 1.10.3.10
   8 H(+) + 2 H2O + 2 L-glutamine residue ⇌ 8 H(+) + 2 an ubiquinol + dioxygen  (intracellular)
   Genes: MetaCyc_GHFL_4900_MONOMER or MetaCyc_GHFL_4901_MONOMER or MetaCyc_GHFL_4903_MONOMER or MetaCyc_GHFL_2409_MONOMER or MetaCyc_GHFL_2410_MONOMER or MetaCyc_GHFL_2413_MONOMER or MetaCyc_GHFL_2414_MONOMER

324. MNXR63906_i, EC 1.10.3.-
   4 H(+) + 2 H2O + 2 L-glutamine residue ⇌ 4 H(+) + 2 an ubiquinol + dioxygen  (intracellular)
   Genes: MetaCyc_GHFL_4367_MONOMER or MetaCyc_GHFL_4900_MONOMER or MetaCyc_GHFL_4902_MONOMER or MetaCyc_GHFL_148_MONOMER or MetaCyc_GHFL_149_MONOMER or MetaCyc_GHFL_2409_MONOMER or MetaCyc_GHFL_2410_MONOMER or MetaCyc_GHFL_2412_MONOMER

325. MNXR62587_i, EC 1.10.3.10, 1.10.3.11
   5 H(+) + 2 H2O + 2 L-glutamine residue ⇌ 5 H(+) + 2 an ubiquinol + dioxygen  (intracellular)
   Genes: MetaCyc_GHFL_4367_MONOMER or MetaCyc_GHFL_4900_MONOMER or MetaCyc_GHFL_4902_MONOMER or MetaCyc_GHFL_148_MONOMER or MetaCyc_GHFL_149_MONOMER or MetaCyc_GHFL_2409_MONOMER or MetaCyc_GHFL_2410_MONOMER or MetaCyc_GHFL_2412_MONOMER

326. MNXR61961_i, EC 1.1.5.2
   beta-D-glucose + L-glutamine residue ⇌ an ubiquinol + D-glucono-1,5-lactone  (intracellular)

327. MNXR62045_i, EC 1.6.5.3
   5 H(+) + NADH(2-) + L-glutamine residue ⇌ 4 H(+) + an ubiquinol + NAD(+)  (intracellular)
   Genes: MetaCyc_GHFL_2984_MONOMER or MetaCyc_GHFL_1131_MONOMER or MetaCyc_GHFL_1132_MONOMER or MetaCyc_GHFL_1133_MONOMER or MetaCyc_GHFL_1134_MONOMER or MetaCyc_GHFL_1135_MONOMER or MetaCyc_GHFL_1136_MONOMER or MetaCyc_GHFL_1137_MONOMER or MetaCyc_GHFL_1138_MONOMER or MetaCyc_GHFL_1139_MONOMER or MetaCyc_GHFL_1140_MONOMER or MetaCyc_GHFL_1141_MONOMER or MetaCyc_GHFL_1142_MONOMER or MetaCyc_GHFL_1143_MONOMER or MetaCyc_GHFL_1144_MONOMER

328. MNXR63948_i, EC 1.3.5.2, 1.3.99.11
   (S)-dihydroorotate + L-glutamine residue ⇌ an ubiquinol + orotate  (intracellular)
   Genes: MetaCyc_GHFL_1737_MONOMER

329. Dihydrolipoamide:NAD+ oxidoreductase, EC 1.8.1.4
   H(+) + NADH(2-) + lipoamide ⇌ (R)-dihydrolipoamide + NAD(+)  (intracellular)
   Genes: MetaCyc_GHFL_1497_MONOMER or MetaCyc_GHFL_2228_MONOMER or MetaCyc_GHFL_4564_MONOMER

330. MNXR55828_i, EC 2.3.1.12
   (R)-dihydrolipoamide + acetyl-CoA(4-) ⇌ CoA + S-acetyldihydrolipoamide  (intracellular)
   Genes: MetaCyc_GHFL_2229_MONOMER

331. MNXR61473_i, EC 1.8.1.4
   H(+) + NADH(2-) + a [lipoyl-carrier protein] N6-lipoyl-L-lysine ⇌ a [lipoyl-carrier protein] N6-dihydrolipoyl-L-lysine + NAD(+)  (intracellular)
   Genes: MetaCyc_GHFL_1497_MONOMER or MetaCyc_GHFL_2228_MONOMER or MetaCyc_GHFL_4564_MONOMER

332. MNXR22918_i, EC 1.8.1.4
   H(+) + NADH(2-) + an [apo BCAA dehydrogenase E2 protein] N6-lipoyl-L-lysine ⇌ an [apo BCAA dehydrogenase E2 protein] N6-dihydrolipoyl-L-lysine + NAD(+)  (intracellular)

333. MNXR19382_i, EC 2.3.1.168
   isobutyryl-CoA + an [apo BCAA dehydrogenase E2 protein] N6-dihydrolipoyl-L-lysine ⇌ an [apo BCAA dehydrogenase E2 protein] N6-S-[2-methylpropanoyl]dihydrolipoyl-L-lysine + CoA  (intracellular)

334. MNXR61463_i, EC 1.2.4.4
   H(+) + 3-methyl-2-oxobutanoate + an [apo BCAA dehydrogenase E2 protein] N6-lipoyl-L-lysine ⇌ an [apo BCAA dehydrogenase E2 protein] N6-S-[2-methylpropanoyl]dihydrolipoyl-L-lysine + CO(2)  (intracellular)
   Genes: MetaCyc_GHFL_4567_MONOMER

335. MNXR11510_i, EC 6.3.4.6
   2 H(+) + urea-1-carboxylate + ADP + phosphate ⇌ urea + CO(2) + H2O + ATP  (intracellular)
   Genes: MetaCyc_GHFL_4428_MONOMER

336. MNXR20554_i, EC 1.2.4.4
   (S)-3-methyl-2-oxovalerate + an [apo BCAA dehydrogenase E2 protein] N6-lipoyl-L-lysine ⇌ [lipoamide acyltransferase] N6-S-[2-methylbutanoyl]dihydrolipoyl-L-lysine + CO(2)  (intracellular)
   Genes: MetaCyc_GHFL_4565_MONOMER or MetaCyc_GHFL_4567_MONOMER

337. MNXR37192_i, EC 2.3.1.168
   2-methylbutanoyl-CoA + an [apo BCAA dehydrogenase E2 protein] N6-dihydrolipoyl-L-lysine ⇌ [lipoamide acyltransferase] N6-S-[2-methylbutanoyl]dihydrolipoyl-L-lysine + CoA  (intracellular)

338. MNXR24112_i, EC 1.2.4.1
   H(+) + pyruvate + a [pyruvate dehydrogenase E2 protein] N6-lipoyl-L-lysine ⇌ CO(2) + a [pyruvate dehydrogenase E2 protein] N6-S-acetyldihydrolipoyl-L-lysine  (intracellular)
   Genes: MetaCyc_GHFL_5259_MONOMER or MetaCyc_GHFL_2230_MONOMER or MetaCyc_GHFL_4566_MONOMER

339. MNXR62612_i
   Thiamine diphosphate + a [pyruvate dehydrogenase E2 protein] N6-S-acetyldihydrolipoyl-L-lysine ⇌ a [pyruvate dehydrogenase E2 protein] N6-lipoyl-L-lysine + 2-Hydroxyethyl-ThPP  (intracellular)
   Genes: MetaCyc_GHFL_5259_MONOMER or MetaCyc_GHFL_2230_MONOMER or MetaCyc_GHFL_4566_MONOMER

340. MNXR24110_i, EC 1.8.1.4
   H(+) + NADH(2-) + a [pyruvate dehydrogenase E2 protein] N6-lipoyl-L-lysine ⇌ a [pyruvate dehydrogenase E2 protein] N6-dihydrolipoyl-L-lysine + NAD(+)  (intracellular)
   Genes: MetaCyc_GHFL_5259_MONOMER

341. MNXR24111_i, EC 2.3.1.12
   CoA + a [pyruvate dehydrogenase E2 protein] N6-S-acetyldihydrolipoyl-L-lysine ⇌ a [pyruvate dehydrogenase E2 protein] N6-dihydrolipoyl-L-lysine + acetyl-CoA(4-)  (intracellular)
   Genes: MetaCyc_GHFL_5259_MONOMER or MetaCyc_GHFL_2229_MONOMER

342. MNXR19372_i, EC 2.3.1.128
   CoA + a ribosomal protein-N-acetyl-L-alanine ⇌ acetyl-CoA(4-) + a ribosomal protein-L-alanine  (intracellular)
   Genes: MetaCyc_GHFL_2083_MONOMER

343. MNXR61851_i, EC 2.3.1.9
   CoA + acetoacetyl-CoA ⇌ 2 acetyl-CoA(4-)  (intracellular)
   Genes: MetaCyc_GHFL_1806_MONOMER or MetaCyc_GHFL_3482_MONOMER or MetaCyc_GHFL_3483_MONOMER or MetaCyc_GHFL_1811_MONOMER or MetaCyc_GHFL_1927_MONOMER or MetaCyc_GHFL_2745_MONOMER or MetaCyc_GHFL_3084_MONOMER

344. MNXR62028_i, EC 2.3.1.9
   CoA + 2-methylacetoacetyl-CoA(4-) ⇌ acetyl-CoA(4-) + propanoyl-CoA  (intracellular)
   Genes: MetaCyc_GHFL_3482_MONOMER or MetaCyc_GHFL_3483_MONOMER or MetaCyc_GHFL_1811_MONOMER or MetaCyc_GHFL_1927_MONOMER or MetaCyc_GHFL_2745_MONOMER or MetaCyc_GHFL_3084_MONOMER

345. MNXR61478_i, EC 2.3.3.5
   H2O + oxaloacetate + propanoyl-CoA ⇌ H(+) + CoA + (2S,3S)-2-methylcitrate(3-)  (intracellular)
   Genes: MetaCyc_GHFL_4409_MONOMER

346. MNXR33677_i, EC 4.2.1.79
   (Z)-but-2-ene-1,2,3-tricarboxylate + H2O ⇌ (2S,3S)-2-methylcitrate(3-)  (intracellular)
   Genes: MetaCyc_GHFL_5147_MONOMER

347. MNXR62625_i, EC 2.3.1.9
   CoA + β-ketovaleryl-CoA ⇌ acetyl-CoA(4-) + propanoyl-CoA  (intracellular)
   Genes: MetaCyc_GHFL_3482_MONOMER or MetaCyc_GHFL_3483_MONOMER or MetaCyc_GHFL_1811_MONOMER or MetaCyc_GHFL_1927_MONOMER or MetaCyc_GHFL_2745_MONOMER or MetaCyc_GHFL_3084_MONOMER

348. MNXR61460_i, EC 1.2.1.27
   H(+) + NADH(2-) + bicarbonate + propanoyl-CoA ⇌ CoA + H2O + 2-methyl-3-oxopropanoate + NAD(+)  (intracellular)
   Genes: MetaCyc_GHFL_3378_MONOMER or MetaCyc_GHFL_4025_MONOMER

349. MNXR22917_i, EC 1.8.1.4
   H(+) + NADH(2-) + a [2-oxoglutarate dehydrogenase E2 protein] N6-lipoyl-L-lysine ⇌ a [2-oxoglutarate dehydrogenase E2 protein] N6-dihydrolipoyl-L-lysine + NAD(+)  (intracellular)

350. MNXR63852_i, EC 2.3.1.61
   H(+) + a [2-oxoglutarate dehydrogenase E2 protein] N6-dihydrolipoyl-L-lysine + succinyl-CoA ⇌ CoA + a [2-oxoglutarate dehydrogenase E2 protein] N6-S-succinyldihydrolipoyl-L-lysine  (intracellular)
   Genes: MetaCyc_GHFL_1498_MONOMER

351. MNXR19607_i, EC 1.2.4.2
   2 H(+) + a [2-oxoglutarate dehydrogenase E2 protein] N6-lipoyl-L-lysine + 2-oxoglutarate ⇌ a [2-oxoglutarate dehydrogenase E2 protein] N6-S-succinyldihydrolipoyl-L-lysine + CO(2)  (intracellular)
   Genes: MetaCyc_GHFL_4858_MONOMER or MetaCyc_GHFL_5030_MONOMER or MetaCyc_GHFL_1105_MONOMER or MetaCyc_GHFL_1499_MONOMER

352. MNXR20389_i, EC 1.4.4.2
   glycine + a [glycine-cleavage complex H protein] N6-lipoyl-L-lysine ⇌ a [glycine-cleavage complex H protein] N6-aminomethyldihydrolipoyl-L-lysine + CO(2)  (intracellular)
   Genes: MetaCyc_GHFL_3310_MONOMER

353. MNXR62640_i, EC 2.5.1.3
   2 H(+) + 2-Methyl-4-amino-5-hydroxymethylpyrimidine diphosphate + 2-(2-carboxy-4-methylthiazol-5-yl)ethyl phosphate ⇌ diphosphate(3-) + CO(2) + thiamine(1+) monophosphate(2-)  (intracellular)
   Genes: MetaCyc_GHFL_4998_MONOMER or MetaCyc_GHFL_3226_MONOMER

354. Cyanate aminohydrolase, EC 4.2.1.104
   H(+) + 2 CO(2) + NH4(+) ⇌ 3 H(+) + isocyanic acid + bicarbonate  (intracellular)
   Genes: MetaCyc_GHFL_386_MONOMER

355. MNXR6776_i, EC 4.1.1.31
   oxaloacetate + phosphate ⇌ bicarbonate + phosphoenolpyruvate  (intracellular)
   Genes: MetaCyc_GHFL_2286_MONOMER

356. MNXR62331_i, EC 1.2.1.27
   H(+) + NADH(2-) + bicarbonate + propanoyl-CoA ⇌ CoA + H2O + NAD(+) + (S)-methylmalonate semialdehyde  (intracellular)

357. RXN-14056
   (R)-methylmalonate-semialdehyde ⇌ (S)-methylmalonate semialdehyde  (intracellular)

358. MNXR37199_i, EC 1.1.1.18
   H(+) + NADH(2-) + 2D-2,3,5/4,6-pentahydroxycyclohexanone ⇌ myo-inositol + NAD(+)  (intracellular)
   Genes: MetaCyc_GHFL_1450_MONOMER

359. MNXR63326_i
   H2O + 1D-myo-inositol (2) monophosphate ⇌ myo-inositol + phosphate  (intracellular)

360. MNXR37344_i, EC 3.1.3.25
   H2O + myo-inositol monophosphate ⇌ myo-inositol + phosphate  (intracellular)
   Genes: MetaCyc_GHFL_2168_MONOMER

361. MNXR58022_i, EC 3.1.3.25
   H2O + 1D-myo-inositol 6-phosphate(2-) ⇌ myo-inositol + phosphate  (intracellular)

362. MNXR62244_i, EC 3.1.3.25
   myo-inositol + phosphate ⇌ 1D-myo-inositol (5)-monophosphate + H2O  (intracellular)

363. R04049, EC 1.1.1.125
   H(+) + NADH(2-) + 3-dehydro-2-deoxy-D-gluconate ⇌ 2-deoxy-D-gluconate + NAD(+)  (intracellular)
   Genes: MetaCyc_GHFL_4340_MONOMER

364. RXN-13854
   NH4(+) + 2 H2O + 3 NAD(+) ⇌ nitrite + 3 NADH(2-) + 4 H(+)  (intracellular)
   Genes: MetaCyc_GHFL_4125_MONOMER or MetaCyc_GHFL_1242_MONOMER

365. MNXR9877_i, EC 3.6.1.18, 3.6.1.22, 3.6.1.9
   2 H(+) + AMP + NMNH ⇌ NADH(2-) + H2O  (intracellular)
   Genes: MetaCyc_GHFL_4379_MONOMER

366. MNXR37719_i, EC 1.5.1.-
   5,6,7,8-tetrahydrobiopterin + NAD(+) ⇌ H(+) + NADH(2-) + 7,8-dihydrobiopterin  (intracellular)

367. MNXR37718_i, EC 4.2.1.96
   4a-hydroxytetrahydrobiopterin ⇌ H2O + 7,8-dihydrobiopterin  (intracellular)
   Genes: MetaCyc_GHFL_3383_MONOMER

368. MNXR6821_i, EC 1.1.1.11
   H(+) + NADH(2-) + D-xylulose ⇌ D-arabinitol + NAD(+)  (intracellular)
   Genes: MetaCyc_GHFL_644_MONOMER

369. MNXR61938_i, EC 6.5.1.2
   DNA + NAD(+) + (deoxynucleotides)(m) ⇌ AMP + beta-nicotinamide D-ribonucleotide + (deoxynucleotides)(m)  (intracellular)
   Genes: MetaCyc_GHFL_2062_MONOMER

370. MNXR20535_i, EC 1.1.1.67
   H(+) + NADH(2-) + keto-D-fructose ⇌ D-mannitol + NAD(+)  (intracellular)
   Genes: MetaCyc_GHFL_4113_MONOMER or MetaCyc_GHFL_644_MONOMER

371. mannitol:NAD+ 1-oxidoreductase, EC 1.1.1.255
   H(+) + NADH(2-) + D-mannopyranose ⇌ D-mannitol + NAD(+)  (intracellular)
   Genes: MetaCyc_GHFL_4113_MONOMER or MetaCyc_GHFL_644_MONOMER

372. MNXR37261_i, EC 1.14.13.83
   H2O + NAD(+) + precorrin-3B ⇌ H(+) + NADH(2-) + precorrin-3A(7-) + dioxygen  (intracellular)
   Genes: MetaCyc_GHFL_1603_MONOMER

373. 4-(phosphonooxy)threonine:NAD oxidoreductase, EC 1.1.1.262
   NADH(2-) + 3-ammonio-2-oxopropyl phosphate(1-) + CO(2) ⇌ 4-(phosphonooxy)-L-threonine + NAD(+)  (intracellular)
   Genes: MetaCyc_GHFL_2734_MONOMER

374. RXN66-479
   phytenal: C20H38O + NAD(+) + H2O ⇌ phytenate: C20H37O2 + NADH(2-) + 2 H(+)  (intracellular)
   Genes: MetaCyc_GHFL_1794_MONOMER or MetaCyc_GHFL_3843_MONOMER

375. MNXR22324_i, EC 1.1.1.35
   H(+) + NADH(2-) + 3,22-dioxochol-4-en-24-oyl-CoA ⇌ NAD(+) + 22-hydroxy-3-oxochol-4-en-24-oyl-CoA  (intracellular)
   Genes: MetaCyc_GHFL_211_MONOMER or MetaCyc_GHFL_1252_MONOMER or MetaCyc_GHFL_2746_MONOMER

376. MNXR21331_i, EC 1.1.1.35
   H(+) + NADH(2-) + 4-hydroxybenzoyl-acetyl-CoA ⇌ 3-(4-hydroxyphenyl)-3-hydroxy-propionyl-CoA + NAD(+)  (intracellular)
   Genes: MetaCyc_GHFL_211_MONOMER or MetaCyc_GHFL_1252_MONOMER or MetaCyc_GHFL_2746_MONOMER

377. MNXR21330_i, EC 4.2.1.17
   H2O + 4-coumaroyl-CoA ⇌ 3-(4-hydroxyphenyl)-3-hydroxy-propionyl-CoA  (intracellular)
   Genes: MetaCyc_GHFL_4817_MONOMER or MetaCyc_GHFL_211_MONOMER or MetaCyc_GHFL_1929_MONOMER or MetaCyc_GHFL_245_MONOMER or MetaCyc_GHFL_1157_MONOMER or MetaCyc_GHFL_1730_MONOMER or MetaCyc_GHFL_2744_MONOMER or MetaCyc_GHFL_4072_MONOMER or MetaCyc_GHFL_4165_MONOMER or MetaCyc_GHFL_4168_MONOMER

378. MNXR62629_i, EC 1.1.1.35
   H(+) + NADH(2-) + 3-oxohexanoyl-CoA ⇌ (S)-3-hydroxyhexanoyl-CoA + NAD(+)  (intracellular)
   Genes: MetaCyc_GHFL_211_MONOMER or MetaCyc_GHFL_1252_MONOMER or MetaCyc_GHFL_2746_MONOMER

379. MNXR62610_i, EC 1.1.1.35
   H(+) + NADH(2-) + 3-oxodecanoyl-CoA ⇌ (S)-3-hydroxydecanoyl-CoA + NAD(+)  (intracellular)
   Genes: MetaCyc_GHFL_211_MONOMER or MetaCyc_GHFL_1252_MONOMER or MetaCyc_GHFL_2746_MONOMER

380. MNXR24001_i, EC 1.2.1.3
   H2O + NAD(+) + 3-dimethylsulfoniopropionaldehyde ⇌ 2 H(+) + NADH(2-) + S,S-dimethyl-beta-propiothetin  (intracellular)
   Genes: MetaCyc_GHFL_1794_MONOMER or MetaCyc_GHFL_3843_MONOMER

381. MNXR22555_i, EC 1.2.1.3
   H2O + D-glyceraldehyde 3-phosphate + NAD(+) ⇌ 2 H(+) + NADH(2-) + 3-phospho-D-glycerate  (intracellular)
   Genes: MetaCyc_GHFL_1794_MONOMER or MetaCyc_GHFL_3843_MONOMER

382. MNXR22345_i, EC 1.1.1.35
   H(+) + NADH(2-) + 3-[(3aS,4S,5R,7aS)-5-hydroxy-7a-methyl-1-oxo-octahydro-1H-inden-4-yl]-3-oxopropanoyl-CoA ⇌ NAD(+) + 3-[(3aS,4S,5R,7aS)-5-hydroxy-7a-methyl-1-oxo-octahydro-1H-inden-4-yl]-3-hydroxypropanoyl-CoA  (intracellular)
   Genes: MetaCyc_GHFL_211_MONOMER or MetaCyc_GHFL_1252_MONOMER or MetaCyc_GHFL_2746_MONOMER

383. MNXR22344_i, EC 4.2.1.-
   H2O + (2E)-3-[(3aS,4S,5R,7aS)-5-hydroxy-7a-methyl-1-oxo-octahydro-1H-inden-4-yl]prop-2-enoyl-CoA ⇌ 3-[(3aS,4S,5R,7aS)-5-hydroxy-7a-methyl-1-oxo-octahydro-1H-inden-4-yl]-3-hydroxypropanoyl-CoA  (intracellular)

384. MNXR62414_i, EC 1.2.1.3
   2 H(+) + NADH(2-) + (2-trans-6-trans)-farnesoate ⇌ (2E,6E)-farnesal + H2O + NAD(+)  (intracellular)
   Genes: MetaCyc_GHFL_1794_MONOMER or MetaCyc_GHFL_3843_MONOMER

385. MNXR20704_i, EC 1.2.1.3
   H2O + octanal + NAD(+) ⇌ 2 H(+) + NADH(2-) + octanoate  (intracellular)
   Genes: MetaCyc_GHFL_4166_MONOMER or MetaCyc_GHFL_4720_MONOMER or MetaCyc_GHFL_4922_MONOMER or MetaCyc_GHFL_647_MONOMER or MetaCyc_GHFL_2278_MONOMER or MetaCyc_GHFL_3319_MONOMER or MetaCyc_GHFL_1794_MONOMER or MetaCyc_GHFL_3843_MONOMER

386. MNXR22320_i, EC 1.1.1.35
   H(+) + NADH(2-) + 3,24-dioxocholest-4-en-26-oyl-CoA ⇌ NAD(+) + 24-hydroxy-3-oxocholest-4-en-26-oyl-CoA  (intracellular)
   Genes: MetaCyc_GHFL_211_MONOMER or MetaCyc_GHFL_1252_MONOMER or MetaCyc_GHFL_2746_MONOMER

387. MNXR64148_i, EC 1.2.1.-
   H2O + fatty aldehyde + NAD(+) ⇌ 2 H(+) + NADH(2-) + a straight chain 2,3,4-saturated fatty acid  (intracellular)

388. MNXR64149_i, EC 6.2.1.-
   diphosphate(3-) + AMP + a straight chain 2,3,4-saturated fatty acyl CoA ⇌ CoA + ATP + a straight chain 2,3,4-saturated fatty acid  (intracellular)

389. MNXR62675_i, EC 1.2.1.-
   H(+) + NADH(2-) + propanoyl-CoA ⇌ CoA + NAD(+) + propanal  (intracellular)

390. RXN-13872
   NAD(+) ⇌ cyclic ADP-ribose: C15H20N5O13P2 + nicotinamide  (intracellular)

391. RXN-13873
   cyclic ADP-ribose: C15H20N5O13P2 + H2O ⇌ ADP-D-ribose + H(+)  (intracellular)

392. MNXR22908_i, EC 1.1.1.1
   H(+) + NADH(2-) + 2-methylbutanal ⇌ 2-methylbutan-1-ol + NAD(+)  (intracellular)
   Genes: MetaCyc_GHFL_3639_MONOMER or MetaCyc_GHFL_1436_MONOMER or MetaCyc_GHFL_623_MONOMER or MetaCyc_GHFL_4831_MONOMER or MetaCyc_GHFL_4864_MONOMER

393. MNXR21032_i, EC 1.1.1.1
   H(+) + NADH(2-) + (5-hydroxyindol-3-yl)acetaldehyde ⇌ NAD(+) + 5-hydroxytryptophol  (intracellular)
   Genes: MetaCyc_GHFL_3639_MONOMER or MetaCyc_GHFL_1436_MONOMER or MetaCyc_GHFL_623_MONOMER or MetaCyc_GHFL_4831_MONOMER or MetaCyc_GHFL_4864_MONOMER

394. MNXR22890_i, EC 1.1.1.1
   H(+) + NADH(2-) + isobutyraldehyde ⇌ isobutanol + NAD(+)  (intracellular)
   Genes: MetaCyc_GHFL_3639_MONOMER or MetaCyc_GHFL_1436_MONOMER or MetaCyc_GHFL_623_MONOMER or MetaCyc_GHFL_4831_MONOMER or MetaCyc_GHFL_4864_MONOMER

395. MNXR22689_i, EC 1.1.1.1
   H(+) + NADH(2-) + 3-indoleglycolaldehyde ⇌ NAD(+) + indole-3-glycol  (intracellular)
   Genes: MetaCyc_GHFL_3639_MONOMER or MetaCyc_GHFL_1436_MONOMER or MetaCyc_GHFL_623_MONOMER or MetaCyc_GHFL_4831_MONOMER or MetaCyc_GHFL_4864_MONOMER

396. 3-Methylbutanol:NAD(P) oxidoreductase, EC 1.1.1.1, 1.1.1.265
   H(+) + NADH(2-) + 3-methylbutanal ⇌ isoamylol + NAD(+)  (intracellular)
   Genes: MetaCyc_GHFL_3639_MONOMER or MetaCyc_GHFL_1436_MONOMER or MetaCyc_GHFL_623_MONOMER or MetaCyc_GHFL_4831_MONOMER or MetaCyc_GHFL_4864_MONOMER

397. RXN66-478
   phytol + NAD(+) ⇌ phytenal: C20H38O + NADH(2-) + H(+)  (intracellular)
   Genes: MetaCyc_GHFL_3639_MONOMER or MetaCyc_GHFL_1436_MONOMER

398. MNXR22349_i
   NADH(2-) + H2O ⇌ (6R)-6beta-hydroxy-1,4,5,6-tetrahydronicotinamide adenine dinucleotide  (intracellular)

399. MNXR22348_i
   NADH(2-) + H2O ⇌ (6S)-6beta-hydroxy-1,4,5,6-tetrahydronicotinamide adenine dinucleotide  (intracellular)

400. Secondary_alcohol:NAD+ oxidoreductase, EC 1.1.1.1, 1.1.1.-
   H(+) + NADH(2-) + ketone ⇌ a secondary alcohol + NAD(+)  (intracellular)
   Genes: MetaCyc_GHFL_3639_MONOMER or MetaCyc_GHFL_905_MONOMER or MetaCyc_GHFL_1436_MONOMER or MetaCyc_GHFL_2897_MONOMER or MetaCyc_GHFL_623_MONOMER or MetaCyc_GHFL_4831_MONOMER or MetaCyc_GHFL_4864_MONOMER

401. MNXR22914_i, EC 1.1.1.1
   H(+) + NADH(2-) + 3-methylthiopropanal ⇌ 3-methylthiopropanol + NAD(+)  (intracellular)
   Genes: MetaCyc_GHFL_3639_MONOMER or MetaCyc_GHFL_1436_MONOMER or MetaCyc_GHFL_623_MONOMER or MetaCyc_GHFL_4831_MONOMER or MetaCyc_GHFL_4864_MONOMER

402. MNXR21100_i, EC 1.1.1.1
   H(+) + NADH(2-) + 3-methoxy-4-hydroxyphenylglycolaldehyde ⇌ 3-methoxy-4-hydroxyphenylglycol + NAD(+)  (intracellular)
   Genes: MetaCyc_GHFL_3639_MONOMER or MetaCyc_GHFL_1436_MONOMER or MetaCyc_GHFL_623_MONOMER or MetaCyc_GHFL_4831_MONOMER or MetaCyc_GHFL_4864_MONOMER

403. MNXR62107_i, EC 1.8.1.-
   H2O + NAD(+) + a primary alcohol ⇌ H(+) + NADH(2-) + alkyl hydroperoxide  (intracellular)
   Genes: MetaCyc_GHFL_1983_MONOMER

404. MNXR61450_i, EC 1.11.1.15
   [protein]-disulfide + H2O + a primary alcohol ⇌ alkyl hydroperoxide + 2 peptidyl-cysteine  (intracellular)
   Genes: MetaCyc_GHFL_4311_MONOMER

405. MNXR63926_i, EC 1.11.1.15
   thioredoxin + alkyl hydroperoxide ⇌ thioredoxin disulfide + H2O + a primary alcohol  (intracellular)
   Genes: MetaCyc_GHFL_427_MONOMER or MetaCyc_GHFL_4311_MONOMER

406. Glycerophosphodiester glycerophosphohydrolase, EC 3.1.4.46
   H2O + glycerol 1-phosphodiester ⇌ H(+) + sn-glycerol 3-phosphate(2-) + a primary alcohol  (intracellular)
   Genes: MetaCyc_GHFL_4197_MONOMER or MetaCyc_GHFL_893_MONOMER or MetaCyc_GHFL_3212_MONOMER

407. phosphate-monoester phosphohydrolase, EC 3.1.3.1, 3.1.3.2
   a primary alcohol + phosphate ⇌ phosphate monoester (0) + H2O  (intracellular)
   Genes: MetaCyc_GHFL_3072_MONOMER or MetaCyc_GHFL_3073_MONOMER or MetaCyc_GHFL_1412_MONOMER or MetaCyc_GHFL_1848_MONOMER

408. primary_alcohol:NADP+ oxidoreductase, EC 1.1.1.2, 1.1.1.71
   H(+) + aldehyde + NADPH ⇌ NADP(+) + a primary alcohol  (intracellular)
   Genes: MetaCyc_GHFL_3639_MONOMER or MetaCyc_GHFL_905_MONOMER or MetaCyc_GHFL_1436_MONOMER or MetaCyc_GHFL_2897_MONOMER

409. alkane,reduced-flavoprotein:oxygen oxidoreductase (RH-hydroxylating), EC 1.14.14.1
   H2O + an oxidized flavoprotein + a primary alcohol ⇌ a reduced flavoprotein + A + dioxygen  (intracellular)
   Genes: MetaCyc_GHFL_4646_MONOMER or MetaCyc_GHFL_4707_MONOMER or MetaCyc_GHFL_5238_MONOMER

410. MNXR61712_i, EC 3.2.1.52
   an N-acetyl-β-D-hexosaminide + H2O ⇌ an N-acetyl-β-D-hexosamine + A  (intracellular)
   Genes: MetaCyc_GHFL_144_MONOMER or MetaCyc_GHFL_2461_MONOMER

411. Octane,reduced-rubredoxin:oxygen 1-oxidoreductase, EC 1.14.15.3
   H2O + octan-1-ol + an oxidized rubredoxin ⇌ dioxygen + octane + a reduced rubredoxin  (intracellular)
   Genes: MetaCyc_GHFL_2377_MONOMER

412. RXN-13907
   L-phenylalanine + 10-formyltetrahydrofolate(2-) + dioxygen ⇌ L-tyrosine zwitterion + 10-formyltetrahydrofolate-4a-carbinolamine: C20H21N7O8  (intracellular)
   Genes: MetaCyc_GHFL_3382_MONOMER

413. L-phenylalanine,tetrahydrobiopterin:oxygen oxidoreductase(4-hydroxylating), EC 1.14.16.1
   5,6,7,8-tetrahydrobiopterin + dioxygen + L-phenylalanine ⇌ 4a-hydroxytetrahydrobiopterin + L-tyrosine zwitterion  (intracellular)
   Genes: MetaCyc_GHFL_3382_MONOMER

414. MNXR57578_i, EC 4.1.99.19
   2 H(+) + 2-iminoacetate + 5'-deoxyadenosine + L-methionine zwitterion + 4-methylphenol + an oxidized electron acceptor ⇌ S-adenosyl-L-methionine + AH2 + L-tyrosine zwitterion  (intracellular)

415. MNXR63289_i
   H(+) + 2-acetyllactate + an oxidized electron acceptor ⇌ CO(2) + butane-2,3-dione + AH2  (intracellular)

416. MNXR62255_i
   2 H(+) + ascorbate + an oxidized electron acceptor ⇌ AH2 + Ascorbate radical  (intracellular)

417. D-amino-acid:(acceptor) oxidoreductase (deaminating), EC 1.4.99.1
   H2O + a D-amino acid + an oxidized electron acceptor ⇌ H(+) + NH4(+) + AH2 + a 2-oxocarboxylate  (intracellular)
   Genes: MetaCyc_GHFL_4479_MONOMER or MetaCyc_GHFL_1940_MONOMER or MetaCyc_GHFL_2551_MONOMER

418. MNXR63946_i
   H(+) + H2O + (Z)-3-aminoacrylate + an oxidized electron acceptor ⇌ AH2 + (Z)-3-aminoperacrylic acid  (intracellular)

419. D-alanine:oxygen oxidoreductase (deaminating), EC 1.4.3.19, 1.4.3.3
   NH4(+) + hydrogen peroxide + pyruvate ⇌ D-alanine zwitterion + H2O + dioxygen  (intracellular)
   Genes: MetaCyc_GHFL_3223_MONOMER

420. MNXR62358_i, EC 3.4.16.4
   H(+) + a peptidoglycan with D,D cross-link (E. faecium) + 4 D-alanine zwitterion + Undecaprenyl diphosphate ⇌ 2 a peptidoglycan dimer (E. faeciums) + 3 H2O  (intracellular)
   Genes: MetaCyc_GHFL_3607_MONOMER or MetaCyc_GHFL_49_MONOMER or MetaCyc_GHFL_225_MONOMER or MetaCyc_GHFL_979_MONOMER or MetaCyc_GHFL_603_MONOMER

421. MNXR62357_i, EC 2.4.1.129
   H(+) + a peptidoglycan dimer (E. faeciums) + Undecaprenyl diphosphate ⇌ 2 N-acetylmuramoyl-L-alanyl-D-isoglutaminyl-N-(β-D-asparaginyl)-L-lysyl-D-alanyl-D-alanine-diphosphoundecaprenyl-N-acetylglucosamine  (intracellular)
   Genes: MetaCyc_GHFL_479_MONOMER